One subsystem of blankName (saracardoso/Metabolic_Models), a genome-scale metabolic model of Homo sapiens: 14 reactions and 4 genes.

1. MAR07662, EC 3.5.1.12
   biocytin + H2O => biotin + lysine  (nucleus)
   Genes: BTD

2. MAR07663, EC 3.5.1.12
   biocytin + H2O => biotin + lysine  (extracellular)
   Genes: BTD

3. MAR07661, EC 3.5.1.12
   biocytin + H2O => biotin + lysine  (cytosol)
   Genes: BTD

4. MAR07668, EC 6.3.4.9, 6.3.4.10, 6.3.4.11, 6.3.4.15
   ATP + biotin + H+ => biotinyl-5-AMP + PPi  (cytosol)
   Genes: HLCS

5. MAR07670, EC 6.3.4.9, 6.3.4.10, 6.3.4.11, 6.3.4.15
   apoC-lys + biotinyl-5-AMP => AMP + apoC-lys_btn + H+  (cytosol)
   Genes: HLCS

6. MAR07671, EC 3.4.-.-
   apoC-lys_btn + H2O => MAM00185c + biocytin  (cytosol)

7. MAR07669
   MAM00185c + lysine => apoC-lys + H+ + H2O  (cytosol)

8. MAR07672, EC 6.3.4.14
   apoC-lys_btn + ATP + HCO3- => ADP + carboxybiotin-carboxyl-carrier + H+ + Pi  (cytosol)
   Genes: ACACB or ACACA

9. MAR07673, EC 6.4.1.2
   acetyl-CoA + carboxybiotin-carboxyl-carrier => apoC-lys_btn + malonyl-CoA  (cytosol)
   Genes: ACACB or ACACA

10. Apocarboxylase Formation, Mitochondrial
   lysine + MAM00185m => H+ + H2O + apoC-lys  (mitochondria)

11. Holocarboxylase Synthestase (Biotin Protein Ligase), Mitochondrial, EC 3.5.1.12
   apoC-lys + biotinyl-5-AMP => AMP + H+ + apoC-lys_btn  (mitochondria)
   Genes: HLCS

12. Proteolysis of ApoC-Lys-Biotin, Mitochondrial
   H2O + apoC-lys_btn => MAM00185m + biocytin  (mitochondria)

13. Biotinidase (Biotin), Mitochondrial, EC 3.5.1.12
   H2O + biocytin => lysine + biotin  (mitochondria)
   Genes: BTD
   Evidence: PMID 12459313, 15059618

14. Biotin-[Acetyl Coenzyme A-Carboxylase] Ligase, Mitochondrial, EC 6.3.4.15
   ATP + H+ + biotin => PPi + biotinyl-5-AMP  (mitochondria)
   Genes: HLCS
   Evidence: PMID 12459313, 7842009

Genes: BTD, HLCS, ACACB, ACACA

Subsystem: Biotin metabolism